One subsystem of 33038.0 (lanl/friendlyNets), a genome-scale metabolic model of Mediterraneibacter gnavus: 55 reactions and 37 genes.
The model file names no subsystems; reactions are grouped by the subsystem or pathway that their identifiers have in BiGG, VMH, KEGG or MetaCyc, so a group may be only a fragment of its pathway.

1. ATP:CMP phosphotransferase, EC 2.7.4.14, 2.7.4.25
   ATP + CMP + H+ ⇌ ADP + CDP  (cytosol)
   Genes: QRT31089.1 or QRT29576.1 or QRT29030.1 or QRT29064.1 or QRT31651.1

2. 2'-Deoxycytidine diphosphate:oxidized-thioredoxin 2'-oxidoreductase, EC 1.17.4.1
   CDP + trdrd → H2O + dCDP + trdox  (cytosol)
   Genes: QRT29725.1 or QRT29724.1

3. ATP:dCMP phosphotransferase, EC 2.7.4.14, 2.7.4.25
   dCMP + ATP + H+ ⇌ dCDP + ADP  (cytosol)
   Genes: QRT31089.1 or QRT29576.1 or QRT29030.1 or QRT29064.1 or QRT31651.1

4. dCTP:cytidine 5'-phosphotransferase, EC 2.7.1.48
   dCTP + Cytidine ⇌ CMP + H+ + dCDP  (cytosol)
   Genes: QRT31392.1 or QRT30952.1

5. dCTP:uridine 5'-phosphotransferase, EC 2.7.1.48
   Uridine + dCTP ⇌ H+ + UMP + dCDP  (cytosol)
   Genes: QRT31392.1 or QRT30952.1

6. dATP:uridine 5'-phosphotransferase, EC 2.7.1.48
   dATP + Uridine ⇌ dADP + H+ + UMP  (cytosol)
   Genes: QRT31392.1 or QRT30952.1

7. dGTP:uridine 5'-phosphotransferase, EC 2.7.1.48
   dGTP + Uridine ⇌ H+ + UMP + dGDP  (cytosol)
   Genes: QRT31392.1 or QRT30952.1

8. ATP:UMP phosphotransferase, EC 2.7.4.14, 2.7.4.22, 2.7.4.4
   ATP + H+ + UMP ⇌ ADP + UDP  (cytosol)
   Genes: QRT31080.1

9. dUTP:uridine 5'-phosphotransferase, EC 2.7.1.48
   Uridine + dUTP ⇌ H+ + UMP + dUDP  (cytosol)
   Genes: QRT31392.1 or QRT30952.1

10. ITP:uridine 5'-phosphotransferase, EC 2.7.1.48
   ITP + Uridine ⇌ H+ + IDP + UMP  (cytosol)
   Genes: QRT30952.1

11. ITP:cytidine 5'-phosphotransferase, EC 2.7.1.48
   ITP + Cytidine ⇌ IDP + CMP + H+  (cytosol)
   Genes: QRT30952.1

12. dUTP:cytidine 5'-phosphotransferase, EC 2.7.1.48
   dUTP + Cytidine ⇌ dUDP + CMP + H+  (cytosol)
   Genes: QRT31392.1 or QRT30952.1

13. dGTP:cytidine 5'-phosphotransferase, EC 2.7.1.48
   dGTP + Cytidine ⇌ CMP + H+ + dGDP  (cytosol)
   Genes: QRT31392.1 or QRT30952.1

14. dATP:cytidine 5'-phosphotransferase, EC 2.7.1.48
   dATP + Cytidine ⇌ CMP + H+ + dADP  (cytosol)
   Genes: QRT31392.1 or QRT30952.1

15. NADPH:oxidized-thioredoxin oxidoreductase, EC 1.6.4.5, 1.8.1.9
   NADPH + H+ + trdox ⇌ NADP + trdrd  (cytosol)
   Genes: QRT30484.1 or QRT30655.1

16. 2'-Deoxyuridine 5'-triphosphate:oxydized-thioredoxin 2'-oxidoreductase, EC 1.17.4.2
   trdrd + CTP → trdox + H2O + dCTP  (cytosol)
   Genes: QRT30483.1 or QRT31375.1

17. 2'-Deoxyuridine 5'-triphosphate:oxydized-thioredoxin 2'-oxidoreductase, EC 1.17.4.2
   UTP + trdrd → H2O + dUTP + trdox  (cytosol)
   Genes: QRT30483.1 or QRT31375.1

18. dUTP nucleotidohydrolase, EC 3.6.1.19, 3.6.1.23
   H2O + dUTP → PPi + 2 H+ + dUMP  (cytosol)
   Genes: QRT31377.1

19. 5,10-Methylenetetrahydrofolate:dUMP C-methyltransferase, EC 2.1.1.45
   5-10-Methylenetetrahydrofolate + dUMP → dTMP + Dihydrofolate  (cytosol)
   Genes: QRT29441.1

20. ATP:dTMP phosphotransferase, EC 2.7.4.12, 2.7.4.13, 2.7.4.9
   ATP + H+ + dTMP → ADP + dTDP  (cytosol)

21. ATP:dTDP phosphotransferase, EC 2.7.4.6
   ATP + dTDP → ADP + TTP  (cytosol)

22. dTTP:uridine 5'-phosphotransferase, EC 2.7.1.48
   Uridine + TTP → H+ + UMP + dTDP  (cytosol)
   Genes: QRT31392.1 or QRT30952.1

23. dTTP:cytidine 5'-phosphotransferase, EC 2.7.1.48
   TTP + Cytidine → CMP + H+ + dTDP  (cytosol)
   Genes: QRT31392.1 or QRT30952.1

24. 2'-Deoxyuridine 5'-diphosphate:oxidized-thioredoxin 2'-oxidoreductase, EC 1.17.4.1
   UDP + trdrd → H2O + dUDP + trdox  (cytosol)
   Genes: QRT29725.1 or QRT29724.1

25. ATP:CDP phosphotransferase, EC 2.7.4.6
   ATP + CDP → ADP + CTP  (cytosol)

26. dCMP aminohydrolase, EC 3.5.4.12
   H2O + H+ + dCMP → dUMP + NH3  (cytosol)
   Genes: QRT30239.1

27. (S)-Dihydroorotate amidohydrolase, EC 3.5.2.3
   S-Dihydroorotate + H2O ⇌ N-Carbamoyl-L-aspartate + H+  (cytosol)
   Genes: QRT29699.1

28. GTP:cytidine 5'-phosphotransferase, EC 2.7.1.-, 2.7.1.48
   GTP + Cytidine → GDP + CMP + H+  (cytosol)
   Genes: QRT30952.1

29. thymidine:phosphate deoxy-alpha-D-ribosyltransferase, EC 2.4.2.2, 2.4.2.4
   Thymidine + Phosphate ⇌ Thymine + deoxyribose-1-phosphate  (cytosol)
   Genes: QRT29659.1

30. deoxyuridine:orthophosphate 2-deoxy-D-ribosyltransferase, EC 2.4.2.1, 2.4.2.23, 2.4.2.3
   Phosphate + Deoxyuridine ⇌ Uracil + deoxyribose-1-phosphate  (cytosol)
   Genes: QRT29659.1 or QRT29655.1

31. UMP:diphosphate phospho-alpha-D-ribosyltransferase, EC 2.4.2.9
   Uracil + PRPP → PPi + H+ + UMP  (cytosol)
   Genes: QRT30240.1

32. Uridine:phosphate alpha-D-ribosyltransferase, EC 2.4.2.2, 2.4.2.3
   Phosphate + Uridine ⇌ Uracil + Ribose 1-phosphate  (cytosol)
   Genes: QRT29659.1 or QRT30022.1 or QRT29045.1

33. Cytidine:orthophosphate alpha-D-ribosyltransferase, EC 2.4.2.2
   Phosphate + Cytidine ⇌ Cytosine + Ribose 1-phosphate  (cytosol)
   Genes: QRT29659.1

34. Cytosine aminohydrolase, EC 3.5.4.1
   Cytosine + H2O + H+ → Uracil + NH3  (cytosol)
   Genes: QRT29364.1

35. 5-Methylcytosine aminohydrolase, EC 3.5.4.1
   5-Methylcytosine + H2O + H+ → NH3 + Thymine  (cytosol)
   Genes: QRT29364.1

36. P1,P4-bis(5'-uridyl)-tetraphosphate uridylohydrolase, EC 3.6.1.17
   UppppU + H2O → UTP + H+ + UMP  (cytosol)
   Genes: QRT30227.1

37. UTP:uridine 5'-phosphotransferase, EC 2.7.1.48
   UTP + Uridine → UDP + H+ + UMP  (cytosol)
   Genes: QRT31392.1 or QRT30952.1

38. UTP:L-glutamine amido-ligase (ADP-forming), EC 6.3.4.2
   H2O + ATP + L-Glutamine + UTP → ADP + Phosphate + L-Glutamate + CTP + 2 H+  (cytosol)
   Genes: QRT29426.1

39. UTP:ammonia ligase(ADP-forming), EC 6.3.4.2
   ATP + NH3 + UTP → ADP + Phosphate + CTP + 2 H+  (cytosol)
   Genes: QRT29426.1

40. UTP:cytidine 5'-phosphotransferase, EC 2.7.1.48
   UTP + Cytidine → UDP + CMP + H+  (cytosol)
   Genes: QRT30952.1

41. hydrogen-carbonate:L-glutamine amido-ligase (ADP-forming, carbamate-phosphorylating), EC 6.3.5.5
   H2O + 2 ATP + L-Glutamine + H2CO3 → 2 ADP + Phosphate + L-Glutamate + 2 H+ + Carbamoylphosphate  (cytosol)
   Genes: QRT31092.1 and QRT31091.1

42. Carbamoyl-phosphate:L-aspartate carbamoyltransferase, EC 2.1.3.2
   L-Aspartate + Carbamoylphosphate → Phosphate + H+ + N-Carbamoyl-L-aspartate  (cytosol)
   Genes: QRT31567.1 or QRT31566.1

43. ATP:cytidine 5'-phosphotransferase, EC 2.7.1.-, 2.7.1.213, 2.7.1.48
   ATP + Cytidine → ADP + CMP + H+  (cytosol)
   Genes: QRT30952.1

44. (S)-dihydroorotate:NAD+ oxidoreductase, EC 1.3.1.14, 1.3.3.2
   NAD + S-Dihydroorotate ⇌ NADH + H+ + Orotate  (cytosol)
   Genes: QRT29696.1 or QRT29697.1

45. Orotidine-5'-phosphate:diphosphate phospho-alpha-D-ribosyl-transferase, EC 2.4.2.10
   Orotate + PRPP → PPi + H+ + Orotidylic acid  (cytosol)
   Genes: QRT29672.1

46. orotidine-5'-phosphate carboxy-lyase (UMP-forming), EC 4.1.1.23
   Orotidylic acid + H+ → UMP + CO2  (cytosol)
   Genes: QRT29698.1

47. ATP:thymidine 5'-phosphotransferase, EC 2.7.1.21
   ATP + Thymidine → dTMP + ADP + H+  (cytosol)
   Genes: QRT31585.1

48. Deoxycytidine aminohydrolase, EC 3.5.4.14, 3.5.4.5
   Deoxycytidine + H2O + H+ → NH3 + Deoxyuridine  (cytosol)
   Genes: QRT29654.1

49. ATP:deoxyuridine 5'-phosphotransferase, EC 2.7.1.21
   Deoxyuridine + ATP → ADP + H+ + dUMP  (cytosol)
   Genes: QRT31585.1

50. 5,6-Dihydrouracil amidohydrolase, EC 3.5.2.2
   Hydrouracil + H2O → 3-Ureidopropanoate + H+  (cytosol)
   Genes: QRT30206.1

51. Cytidine aminohydrolase, EC 3.5.4.5
   H2O + H+ + Cytidine → NH3 + Uridine  (cytosol)
   Genes: QRT29654.1

52. GTP:uridine 5'-phosphotransferase, EC 2.7.1.48
   GTP + Uridine → GDP + H+ + UMP  (cytosol)
   Genes: QRT30952.1

53. ATP:uridine 5'-phosphotransferase, EC 2.7.1.48
   ATP + Uridine → ADP + H+ + UMP  (cytosol)
   Genes: QRT30952.1

54. 5,6-Dihydrothymine amidohydrolase, EC 3.5.2.2
   Dihydrothymine + H2O → 3-Ureidoisobutyrate + H+  (cytosol)
   Genes: QRT30206.1

55. ATP:UDP phosphotransferase, EC 2.7.4.6
   ATP + UDP → ADP + UTP  (cytosol)

Genes: QRT31089.1, QRT29576.1, QRT29030.1, QRT29064.1, QRT31651.1, QRT31392.1, QRT30952.1, QRT30483.1, QRT31375.1, QRT29698.1, QRT29364.1, QRT30239.1, QRT29672.1, QRT29699.1, QRT29659.1, QRT31585.1, QRT30240.1, QRT29426.1, QRT31567.1, QRT31566.1, QRT30227.1, QRT31092.1, QRT31091.1, QRT30022.1, QRT29045.1, QRT29696.1, QRT29697.1, QRT29654.1, QRT30206.1, QRT29725.1, QRT29724.1, QRT31080.1, QRT29655.1, QRT31377.1, QRT30484.1, QRT30655.1, QRT29441.1

Subsystem: Pyrimidine metabolism